Drug metabolism - other enzymes in Haemophilus influenzae
Subsystem of 727.972 (emmamglass/PATHGENN), a genome-scale metabolic model of Haemophilus influenzae. It holds 9 reactions and 10 genes.
The model file names no subsystems; reactions are grouped by the subsystem or pathway that their identifiers have in BiGG, VMH, KEGG or MetaCyc, so a group may be only a fragment of its pathway.
Identifiers like hif:HIBPF_11210 are KEGG genes, often of other species, which seem to stand in for this genome's matching genes.

1. 6-Methylthiopurine 5'-Monophosphate Ribonucleotide:Diphosphate Phospho-D-Ribosyltransferase (rxn11766_c), EC 2.4.2.8
   6-Methylmercaptopurine + PRPP <=> 6-Methylthioinosine-5'-monophosphate + PPi + H+  (cytosol)
   Genes: hif:HIBPF_11210

2. 6-Thioinosine 5'-Monophosphate:Diphosphate Phospho-D-Ribosyltransferase (rxn11765_c), EC 2.4.2.8
   Mercaptopurine + PRPP <=> 6-Thioinosine 5'-monophosphate + PPi + H+  (cytosol)
   Genes: hif:HIBPF_11210

3. 6-thioinosine 5'-monophosphate:NAD+ oxidoreductase (rxn11768_c), EC 1.1.1.205
   H2O + NAD + 6-Thioinosine 5'-monophosphate <=> 6-Thioxanthine 5'-monophosphate + NADH + H+  (cytosol)
   Genes: cbla:CBLAS_0458 or hin:HI0221

4. 6-Thioxanthine 5'-Monophosphate:L-Glutamine Amido-Ligase (Amp-Forming) (rxn11772_c), EC 6.3.5.2
   H2O + ATP + L-Glutamine + 6-Thioxanthine 5'-monophosphate <=> 6-Thioguanosine monophosphate + PPi + AMP + L-Glutamate + 3 H+  (cytosol)
   Genes: hiu:HIB_02790

5. 6-Thioguanosine Monophosphate:Diphosphate Phospho-D-Ribosyltransferase (rxn11773_c), EC 2.4.2.8
   Thioguanine + PRPP <=> 6-Thioguanosine monophosphate + PPi + H+  (cytosol)
   Genes: hif:HIBPF_11210

6. 5'-deoxy-5-fluorocytidine aminohydrolase (rxn11749_c), EC 3.5.4.5
   5'-Deoxy-5-fluorocytidine + H2O + H+ <=> Doxifluridine + NH3  (cytosol)
   Genes: dau:Daud_2046 or hit:NTHI1816

7. 5-fluorouridine:phosphate alpha-D-ribosyltransferase (rxn11757_c), EC 2.4.2.3
   5-FU + Ribose 1-phosphate => 5-Fluorouridine + Phosphate  (cytosol)
   Genes: hiq:CGSHiGG_04195

8. ATP:5-fluorouridine 5'-phosphotransferase (rxn11760_c), EC 2.7.1.48
   5-Fluorouridine + ATP <=> 5-Fluorouridine monophosphate + ADP + H+  (cytosol)
   Genes: hin:HI0132 or abat:CFX1CAM_0174

9. ATP:5-fluorodeoxyuridine 5'-phosphotransferase (rxn11761_c), EC 2.7.1.21
   Floxuridine + ATP <=> 5-Fluorodeoxyuridine monophosphate + ADP + H+  (cytosol)
   Genes: hip:CGSHiEE_00345

Genes: hif:HIBPF_11210, cbla:CBLAS_0458, hin:HI0221, hin:HI0132, abat:CFX1CAM_0174, dau:Daud_2046, hit:NTHI1816, hiq:CGSHiGG_04195, hip:CGSHiEE_00345, hiu:HIB_02790